AGORA2 Enterococcus faecalis ERV81: Exchange/demand reaction
Organism: Enterococcus faecalis ERV81
189 reactions and 137 genes.

1. Demand for ATP, Cytosolic
   ATP + Water => ADP + proton + hydrogenphosphate  (cytosol)

2. DNA replication
   => DNA replication  (cytosol)
   Genes: HMPREF1341_RS10795 and HMPREF1341_RS18595 and (HMPREF1341_RS04025 or WP_002359210.1) and (WP_002382810.1 or HMPREF1341_RS16010 or WP_000615486.1 or WP_002364599.1 or WP_002414801.1 or HMPREF1341_RS13400 or HMPREF1341_RS05195 or HMPREF1341_RS05820 or HMPREF1341_RS04040) and (WP_002382814.1 or WP_002361790.1 or HMPREF1341_RS18680) and HMPREF1341_RS04255 and unknown gene and (HMPREF1341_RS18075 or WP_002357484.1) and HMPREF1341_RS06840 and (HMPREF1341_RS04650 or HMPREF1341_RS15385) and HMPREF1341_RS10640 and (WP_002383521.1 or HMPREF1341_RS04030) and HMPREF1341_RS04010 and HMPREF1341_RS18540 and (HMPREF1341_RS18600 or WP_002379437.1) and HMPREF1341_RS18235 and HMPREF1341_RS18230 and HMPREF1341_RS06835 and HMPREF1341_RS16075 and unknown gene and HMPREF1341_RS04165 and HMPREF1341_RS09525 and (WP_002356013.1 or HMPREF1341_RS04005)

3. Protein biosynthesis
   => Protein biosynthesis  (cytosol)
   Genes: HMPREF1341_RS16985 and HMPREF1341_RS04465 and HMPREF1341_RS16765 and HMPREF1341_RS09655 and HMPREF1341_RS16805 and HMPREF1341_RS16780 and HMPREF1341_RS16820 and HMPREF1341_RS17855 and HMPREF1341_RS09190 and HMPREF1341_RS16685 and HMPREF1341_RS04035 and HMPREF1341_RS06820 and HMPREF1341_RS16655 and HMPREF1341_RS10750 and HMPREF1341_RS0103505 and HMPREF1341_RS19015 and HMPREF1341_RS06825 and HMPREF1341_RS04045 and HMPREF1341_RS09315 and HMPREF1341_RS14350 and (HMPREF1341_RS11165 or HMPREF1341_RS19295 or HMPREF1341_RS04565 or HMPREF1341_RS04400) and HMPREF1341_RS14345 and HMPREF1341_RS16700 and HMPREF1341_RS16770 and HMPREF1341_RS16720 and HMPREF1341_RS16735 and HMPREF1341_RS16690 and HMPREF1341_RS16810 and (HMPREF1341_RS10785 or WP_002383238.1) and HMPREF1341_RS14635 and (HMPREF1341_RS04555 or HMPREF1341_RS13240 or HMPREF1341_RS16055) and (HMPREF1341_RS09030 or HMPREF1341_RS11935) and HMPREF1341_RS06495 and HMPREF1341_RS16775 and HMPREF1341_RS16800 and HMPREF1341_RS16715 and HMPREF1341_RS10505 and HMPREF1341_RS16725 and HMPREF1341_RS12155 and HMPREF1341_RS16755 and HMPREF1341_RS0103500 and HMPREF1341_RS08500 and HMPREF1341_RS04470 and unknown gene and HMPREF1341_RS10530 and HMPREF1341_RS16760 and HMPREF1341_RS10030 and HMPREF1341_RS16740 and HMPREF1341_RS10025 and HMPREF1341_RS09345 and HMPREF1341_RS11225 and (HMPREF1341_RS16750 or HMPREF1341_RS11160 or HMPREF1341_RS04550) and HMPREF1341_RS07475 and HMPREF1341_RS16710 and HMPREF1341_RS16705 and HMPREF1341_RS16745 and HMPREF1341_RS04870 and HMPREF1341_RS04000 and (WP_002383881.1 or HMPREF1341_RS16960) and HMPREF1341_RS16680 and HMPREF1341_RS16695 and HMPREF1341_RS08510 and HMPREF1341_RS19285 and HMPREF1341_RS14825 and HMPREF1341_RS07550 and HMPREF1341_RS09350 and HMPREF1341_RS16305 and HMPREF1341_RS16650 and (HMPREF1341_RS19405 or HMPREF1341_RS12500) and HMPREF1341_RS16730 and HMPREF1341_RS07480 and HMPREF1341_RS04460 and HMPREF1341_RS12165 and HMPREF1341_RS11230 and HMPREF1341_RS07815 and HMPREF1341_RS06815 and (HMPREF1341_RS04955 or HMPREF1341_RS17645)

4. RNA transcription
   => RNA transcription  (cytosol)
   Genes: HMPREF1341_RS14930 and HMPREF1341_RS18675 and HMPREF1341_RS15335 and HMPREF1341_RS11260 and unknown gene and HMPREF1341_RS06500 and (WP_002356011.1 or HMPREF1341_RS03995) and HMPREF1341_RS10645 and HMPREF1341_RS11255 and unknown gene and HMPREF1341_RS14935 and HMPREF1341_RS18505 and HMPREF1341_RS16815

Boundary reactions, cytosol, leaves the system: 2-(Hydroxymethyl)phenol; 4-Hydroxy-benzyl alcohol; 5-deoxyribose; 5-Methylthio-D-ribose; glycolaldehyde; Hydroquinone; Sodium; teichuronic acid (GlcA + GalNac, 45 repeating unit).

Boundary reactions, cytosol, both ways: 4,5-dihydroxy-2,3-pentanedione; Produced biomass; Peptidoglycan polymer (n-1 subunits).

Boundary reactions, extracellular space, both ways: 1,5-Diaminopentane; 2-Oxobutanoate; L-dopa; 4-Aminobenzoate; 4-Amino-5-hydroxymethyl-2-methylpyrimidine; 5-Fluorouracil; 5-Methyltetrahydrofolate; 7-Aminoclonazepam; chenodeoxycholate; Acetate; Acetaldehyde; N-acetyl-D-glucosamine; (R)-Acetoin; Adenine; Adenosine; Adenosylcobalamin; L-alanine; L-alanyl-L-aspartate; L-alanyl-L-glutamine; L-alanyl-L-glutamate; L-alanylglycine; L-alanyl-L-histidine; L-alanyl-L-leucine; L-alanyl-L-threonine; Allantoin; 7-Amino Nitrozepam; L-arabinose; Arbutin; L-arginine; Arsenobetaine; L-asparagine; L-aspartate; Biotin; calcium(2+); Cob(I)alamin; Cob(II)alamin; Cadmium; cellobiose; L-cysteinylglycine; Chloramphenicol; Choline; Cholate; Choline sulfate; Citrate; Chloride; Carbon dioxide; Co2+; L-Carnitine; cytosine; crotonobetaine; Cu2+; L-cysteine; Clonazepam; deoxycholic acid; Gemcitabine; 2,2-Difluorodeoxyuridine; glycochenodeoxycholate; Dopamine; 2-deoxy-D-ribose; Ethanolamine; Ethanol; 5-Fluorocytosine; Fe2+; Fe3+; Ferrichrome; Folate; Formate; D-Fructose; D-Galactose; galactitol; D-Glucosamine; gamma-butyrobetaine; glycocholate; D-glucose; D-gluconate; L-glutamine; L-glutamate; Glycine; Glycyl-L-asparagine; Glycyl-L-aspartate; glycine betaine; Glycerol; Gly-Cys; Glycyl-L-glutamine; Glycyl-L-glutamate; Glycylleucine; Glycyl-L-methionine; Glycylphenylalanine; Glycylproline; Glycyl-L-tyrosine; Guanine; proton; Water; Hydrogen sulfide; Hg2+; L-histidine; Hypoxanthine; L-isoleucine; potassium; Kestose (2 fru, 1 glc inulin-type fructo-oligosaccharide); Kestopentaose (4 fru, 1 glc inulin-type fructo-oligosaccharide); Kestotetraose (3 fru, 1 glc inulin-type fructo-oligosaccharide); D-lactate; L-lactate; Lactulose; Lactose; L-leucine; L-lysine; L-malate; Maltose; Maltohexaose; maltotriose; D-Mannose; D-Methionine; L-methionine; L-methionyl-L-alanine; L-methionine-R-sulfoxide; L-Methionine Sulfoxide; magnesium; Mn2+; D-Mannitol; Menaquinone 7; Menaquinone 8; Sodium; Nicotinate; Nitrosochloramphenicol; Ammonium; NMN; Nitrite; Nitrate; Nitrazepam, Benzalin, Neozepam; O2; Ornithine; Lead; L-phenylalanine; Protoheme; hydrogenphosphate; (R)-Pantothenate; Diphosphate; L-proline; Putrescine; Pyridoxamine; Pyridoxal; Pyridoxine; Pyruvate; Ubiquinone-8; R406; R788 (Fostamatinib); D-ribose; Riboflavin.

Boundary reactions, extracellular space, both ways: Salicin; D-glucitol; L-serine; sulfate; Spermidine; Succinate; Sucrose; Taurine; taurocholate; taurochenodeoxycholate; Taurodeoxycholic acid; 5,6,7,8-Tetrahydrofolate; Thiamin; L-threonine; trimethylamine; Trimethylamine N-oxide; Trehalose; L-tryptophan; Tyramine; L-tyrosine; uracil; L-valine; Xanthine; Zinc.

Genes: HMPREF1341_RS10795, HMPREF1341_RS18595, HMPREF1341_RS04025, WP_002359210.1, WP_002382810.1, HMPREF1341_RS16010, WP_000615486.1, WP_002364599.1, WP_002414801.1, HMPREF1341_RS13400, HMPREF1341_RS05195, HMPREF1341_RS05820, HMPREF1341_RS04040, WP_002382814.1, WP_002361790.1, HMPREF1341_RS18680, HMPREF1341_RS04255, HMPREF1341_RS18075, WP_002357484.1, HMPREF1341_RS06840, HMPREF1341_RS04650, HMPREF1341_RS15385, HMPREF1341_RS10640, WP_002383521.1, HMPREF1341_RS04030, HMPREF1341_RS04010, HMPREF1341_RS18540, HMPREF1341_RS18600, WP_002379437.1, HMPREF1341_RS18235, HMPREF1341_RS18230, HMPREF1341_RS06835, HMPREF1341_RS16075, HMPREF1341_RS04165, HMPREF1341_RS09525, WP_002356013.1, HMPREF1341_RS04005, HMPREF1341_RS16985, HMPREF1341_RS04465, HMPREF1341_RS16765, HMPREF1341_RS09655, HMPREF1341_RS16805, HMPREF1341_RS16780, HMPREF1341_RS16820, HMPREF1341_RS17855, HMPREF1341_RS09190, HMPREF1341_RS16685, HMPREF1341_RS04035, HMPREF1341_RS06820, HMPREF1341_RS16655, HMPREF1341_RS10750, HMPREF1341_RS0103505, HMPREF1341_RS19015, HMPREF1341_RS06825, HMPREF1341_RS04045, HMPREF1341_RS09315, HMPREF1341_RS14350, HMPREF1341_RS11165, HMPREF1341_RS19295, HMPREF1341_RS04565, HMPREF1341_RS04400, HMPREF1341_RS14345, HMPREF1341_RS16700, HMPREF1341_RS16770, HMPREF1341_RS16720, HMPREF1341_RS16735, HMPREF1341_RS16690, HMPREF1341_RS16810, HMPREF1341_RS10785, WP_002383238.1, HMPREF1341_RS14635, HMPREF1341_RS04555, HMPREF1341_RS13240, HMPREF1341_RS16055, HMPREF1341_RS09030, HMPREF1341_RS11935, HMPREF1341_RS06495, HMPREF1341_RS16775, HMPREF1341_RS16800, HMPREF1341_RS16715, HMPREF1341_RS10505, HMPREF1341_RS16725, HMPREF1341_RS12155, HMPREF1341_RS16755, HMPREF1341_RS0103500, HMPREF1341_RS08500, HMPREF1341_RS04470, HMPREF1341_RS10530, HMPREF1341_RS16760, HMPREF1341_RS10030, HMPREF1341_RS16740, HMPREF1341_RS10025, HMPREF1341_RS09345, HMPREF1341_RS11225, HMPREF1341_RS16750, HMPREF1341_RS11160, HMPREF1341_RS04550, HMPREF1341_RS07475, HMPREF1341_RS16710, HMPREF1341_RS16705, HMPREF1341_RS16745, HMPREF1341_RS04870, HMPREF1341_RS04000, WP_002383881.1, HMPREF1341_RS16960, HMPREF1341_RS16680, HMPREF1341_RS16695, HMPREF1341_RS08510, HMPREF1341_RS19285, HMPREF1341_RS14825, HMPREF1341_RS07550, HMPREF1341_RS09350, HMPREF1341_RS16305, HMPREF1341_RS16650, HMPREF1341_RS19405, HMPREF1341_RS12500, HMPREF1341_RS16730, HMPREF1341_RS07480, HMPREF1341_RS04460, HMPREF1341_RS12165, HMPREF1341_RS11230, HMPREF1341_RS07815, HMPREF1341_RS06815, HMPREF1341_RS04955, HMPREF1341_RS17645, HMPREF1341_RS14930, HMPREF1341_RS18675, HMPREF1341_RS15335, HMPREF1341_RS11260, HMPREF1341_RS06500, WP_002356011.1, HMPREF1341_RS03995, HMPREF1341_RS10645, HMPREF1341_RS11255, HMPREF1341_RS14935, HMPREF1341_RS18505, HMPREF1341_RS16815